NFructModel (HelgeMonsson/MasterThesis): genome-scale metabolic model of Escherichia coli str. K-12 substr. MG1655
File NFructModel.xml in the GitHub repository HelgeMonsson/MasterThesis.

The model has 2721 reactions, 1884 metabolites and 1515 genes. Metabolites by compartment: cytosol 1078, periplasm 465, extracellular space 341.
The model file names no subsystems; reactions are grouped by the subsystem or pathway that their identifiers have in BiGG, VMH, KEGG or MetaCyc, so a group may be only a fragment of its pathway.

Subsystems (reactions, genes):
- Transport, Inner Membrane: 366, 299
- Exchange and demand reactions: 331, 0
- Transport, Outer Membrane Porin: 276, 9
- Glycerophospholipid metabolism: 248, 26
- Alternate Carbon Metabolism: 232, 231
- Cofactor and Prosthetic Group Biosynthesis: 221, 186
- Nucleotide Salvage Pathway: 150, 99
- Cell Envelope Biosynthesis: 138, 58
- Inorganic Ion Transport and Metabolism: 118, 86
- Lipopolysaccharide Biosynthesis / Recycling: 72, 59
- Transport, Outer Membrane: 57, 27
- Oxidative Phosphorylation: 52, 103
- Membrane Lipid Metabolism: 43, 17
- Arginine and proline metabolism: 39, 41
- Murein Recycling: 38, 40
- Purine and Pyrimidine Biosynthesis: 29, 25
- Tyrosine, Tryptophan, and Phenylalanine Metabolism: 24, 24
- Glycolysis / Gluconeogenesis: 23, 36
- Threonine and Lysine Metabolism: 20, 26
- Methionine Metabolism: 19, 20
- Glycine and Serine Metabolism: 18, 20
- Nitrogen metabolism: 17, 19
- Valine, leucine, and isoleucine metabolism: 16, 16
- Reactions with no subsystem: 15, 14
- Murein Biosynthesis: 15, 19
- Citric Acid Cycle: 14, 22
- Cysteine Metabolism: 14, 27
- Pentose phosphate pathway: 12, 14
- Pyruvate metabolism: 10, 37
- Histidine metabolism: 10, 9
- Methylglyoxal Metabolism: 9, 10
- Alanine and Aspartate Metabolism: 9, 13
- Folate Metabolism: 9, 10
- Anaplerotic Reactions: 8, 10
- Metabolite Repair: 8, 2
- Intracellular demand: 6, 0
- Glutamate metabolism: 6, 9
- Glyoxylate Metabolism: 5, 4
- Biomass and maintenance functions: 4, 2
- Transport: 4, 2
- Alternate Carbon: 2, 1
- ROS Detoxification: 2, 4
- Benzoate degradation: 1, 1
- Riboflavin metabolism: 1, 3
- Glycine, serine and threonine metabolism: 1, 1
- Alternate Carbon and Nitrogen source, Amines and Polyamines Metabolism: 1, 1
- Other Amino Acid Metabolism: 1, 1
- Sulfite metabolism: 1, 3
- Iron uptake and metabolism: 1, 3
- Glutathione metabolism: 1, 1
- Butanoate metabolism: 1, 2
- Selenoamino acid metabolism: 1, 1
- Cofactor and Prosthetic Group Metabolism: 1, 4
- Nucleotides and nucleic acids: 1, 0

Biomass reaction E. coli biomass objective function (iML1515) - WT - with 75.37 GAM estimate: 0.000223 10-Formyltetrahydrofolate [cytosol] + 0.000223 2-Demethylmenaquinol 8 [cytosol] + 2.5e-05 [2Fe-2S] iron-sulfur cluster [cytosol] + 0.000248 [4Fe-4S] iron-sulfur cluster [cytosol] + 0.000223 5-Methyltetrahydrofolate [cytosol] + 0.000279 Acetyl-CoA [cytosol] + 0.000223 Adenosylcobalamin [cytosol] + 0.499149 L-Alanine [cytosol] + 0.000223 S-Adenosyl-L-methionine [cytosol] + 0.28742 L-Arginine [cytosol] + 0.234232 L-Asparagine [cytosol] + 0.234232 L-Aspartate [cytosol] + 75.5522 ATP [cytosol] + 2e-06 Biotin [cytosol] + 0.004952 Calcium [cytosol] + 0.000223 Chorismate [cytosol] + 0.004952 Chloride [cytosol] + 0.002944 Cardiolipin (tetrahexadecanoyl, n-C16:0) [periplasm] + 0.00229 Cardiolipin (tetrahexadec-9-enoyl, n-C16:1) [periplasm] + 0.00118 Cardiolipin (tetraoctadec-11-enoyl, n-C18:1) [periplasm] + 0.000168 Coenzyme A [cytosol] + 2.4e-05 Co2+ [cytosol] + 0.008151 Core oligosaccharide lipid A [extracellular space] + 0.129799 CTP [cytosol] + 0.000674 Copper [cytosol] + 0.088988 L-Cysteine [cytosol] + 0.024805 DATP [cytosol] + 0.025612 DCTP [cytosol] + 0.025612 DGTP [cytosol] + 0.024805 DTTP [cytosol] + 0.000223 Enterochelin [cytosol] + 0.000223 Flavin adenine dinucleotide oxidized [cytosol] + 0.006388 Fe2+ [cytosol] + 0.007428 Fe3+ [cytosol] + 0.255712 L-Glutamine [cytosol] + 0.255712 L-Glutamate [cytosol] + 0.595297 Glycine [cytosol] + 0.154187 Glycogen [cytosol] + 0.000223 Reduced glutathione [cytosol] + 0.209121 GTP [cytosol] + 70.0288 H2O [cytosol] + 0.000223 Heme O [cytosol] + 0.092056 L-Histidine [cytosol] + 0.282306 L-Isoleucine [cytosol] + 0.18569 Potassium [cytosol] + 0.437778 L-Leucine [cytosol] + 3e-06 Lipoate (protein bound) [cytosol] + 0.333448 L-Lysine [cytosol] + 3.1e-05 Malonyl CoA [cytosol] + 0.149336 L-Methionine [cytosol] + 0.008253 Magnesium [cytosol] + 0.000223 5,10-Methylenetetrahydrofolate [cytosol] + 0.000658 Manganese [cytosol] + 7e-06 Molybdate [cytosol] + 7e-06 Molybdopterin cytosine dinucleotide [cytosol] + 7e-06 Molybdopterin guanine dinucleotide [cytosol] + 0.000223 Menaquinol 8 [cytosol] + 0.001345 Two linked disacharide tripeptide murein units (uncrosslinked, middle of chain) [periplasm] + 0.000605 Two disacharide linked murein units, tripeptide crosslinked tetrapeptide (A2pm->D-ala) (middle of chain) [periplasm] + 0.005381 Two linked disacharide tetrapeptide murein units (uncrosslinked, middle of chain) [periplasm] + 0.005448 Two disacharide linked murein units, tetrapeptide corsslinked tetrapeptide (A2pm->D-ala) (middle of chain) [periplasm] + 0.000673 Three disacharide linked murein units (tetrapeptide crosslinked tetrapeptide (A2pm->D-ala) & tetrapeptide corsslinked tetrapeptide (A2pm->D-ala)) (middle of chain) [periplasm] + 0.001787 Nicotinamide adenine dinucleotide [cytosol] + 4.5e-05 Nicotinamide adenine dinucleotide - reduced [cytosol] + 0.000112 Nicotinamide adenine dinucleotide phosphate [cytosol] + 0.000335 Nicotinamide adenine dinucleotide phosphate - reduced [cytosol] + 0.012379 Ammonium [cytosol] + 0.000307 Nickel [cytosol] + 0.044164 Phosphatidylethanolamine (dihexadecanoyl, n-C16:0) [periplasm] + 0.03435 Phosphatidylethanolamine (dihexadec-9enoyl, n-C16:1) [periplasm] + 0.017704 Phosphatidylethanolamine (dioctadec-11-enoyl, n-C18:1) [periplasm] + 0.010599 Phosphatidylglycerol (dihexadecanoyl, n-C16:0) [periplasm] + 0.008244 Phosphatidylglycerol (dihexadec-9-enoyl, n-C16:1) [periplasm] + 0.004249 Phosphatidylglycerol (dioctadec-11-enoyl, n-C18:1) [periplasm] + 0.180021 L-Phenylalanine [cytosol] + 0.000223 Protoheme [cytosol] + 0.214798 L-Proline [cytosol] + 0.03327 Putrescine [cytosol] + 0.000223 Pyridoxal 5'-phosphate [cytosol] + 0.000223 Ubiquinol-8 [cytosol] + 0.000223 Riboflavin [cytosol] + 0.209684 L-Serine [cytosol] + 0.000223 Siroheme [cytosol] + 0.004126 Sulfate [cytosol] + 0.006744 Spermidine [cytosol] + 9.8e-05 Succinyl-CoA [cytosol] + 0.000223 5,6,7,8-Tetrahydrofolate [cytosol] + 0.000223 Thiamine diphosphate [cytosol] + 0.246506 L-Threonine [cytosol] + 0.055234 L-Tryptophan [cytosol] + 0.133993 L-Tyrosine [cytosol] + 5.5e-05 Undecaprenyl diphosphate [cytosol] + 0.140101 UTP [cytosol] + 0.411184 L-Valine [cytosol] + 0.000324 Zinc [cytosol] => 75.3772 ADP [cytosol] + 75.3772 H+ [cytosol] + 75.3732 Phosphate [cytosol] + 0.749831 Diphosphate [cytosol]

Biomass reaction E. coli biomass objective function (iML1515) - core - with 75.37 GAM estimate: 0.000223 10-Formyltetrahydrofolate [cytosol] + 2.6e-05 [2Fe-2S] iron-sulfur cluster [cytosol] + 0.000223 2-Octaprenyl-6-hydroxyphenol [cytosol] + 0.00026 [4Fe-4S] iron-sulfur cluster [cytosol] + 0.513689 L-Alanine [cytosol] + 0.000223 S-Adenosyl-L-methionine [cytosol] + 0.295792 L-Arginine [cytosol] + 0.241055 L-Asparagine [cytosol] + 0.241055 L-Aspartate [cytosol] + 75.5522 ATP [cytosol] + 2e-06 Biotin [cytosol] + 0.005205 Calcium [cytosol] + 0.005205 Chloride [cytosol] + 0.000576 Coenzyme A [cytosol] + 2.5e-05 Co2+ [cytosol] + 0.133508 CTP [cytosol] + 0.000709 Copper [cytosol] + 0.09158 L-Cysteine [cytosol] + 0.026166 DATP [cytosol] + 0.027017 DCTP [cytosol] + 0.027017 DGTP [cytosol] + 0.026166 DTTP [cytosol] + 0.000223 Flavin adenine dinucleotide oxidized [cytosol] + 0.006715 Fe2+ [cytosol] + 0.007808 Fe3+ [cytosol] + 0.26316 L-Glutamine [cytosol] + 0.26316 L-Glutamate [cytosol] + 0.612638 Glycine [cytosol] + 0.215096 GTP [cytosol] + 70.0288 H2O [cytosol] + 0.094738 L-Histidine [cytosol] + 0.290529 L-Isoleucine [cytosol] + 0.195193 Potassium [cytosol] + 0.019456 KDO(2)-lipid IV(A) [extracellular space] + 0.450531 L-Leucine [cytosol] + 0.343161 L-Lysine [cytosol] + 0.153686 L-Methionine [cytosol] + 0.008675 Magnesium [cytosol] + 0.000223 5,10-Methylenetetrahydrofolate [cytosol] + 0.000691 Manganese [cytosol] + 7e-06 Molybdate [cytosol] + 0.013894 Two disacharide linked murein units, pentapeptide crosslinked tetrapeptide (A2pm->D-ala) (middle of chain) [periplasm] + 0.001831 Nicotinamide adenine dinucleotide [cytosol] + 0.000447 Nicotinamide adenine dinucleotide phosphate [cytosol] + 0.013013 Ammonium [cytosol] + 0.000323 Nickel [cytosol] + 0.063814 Phosphatidylethanolamine (dihexadecanoyl, n-C16:0) [periplasm] + 0.075214 Phosphatidylethanolamine (dihexadec-9enoyl, n-C16:1) [periplasm] + 0.185265 L-Phenylalanine [cytosol] + 0.000223 Protoheme [cytosol] + 0.221055 L-Proline [cytosol] + 0.000223 Pyridoxal 5'-phosphate [cytosol] + 0.000223 Riboflavin [cytosol] + 0.215792 L-Serine [cytosol] + 0.000223 Siroheme [cytosol] + 0.004338 Sulfate [cytosol] + 9.8e-05 Succinyl-CoA [cytosol] + 0.000223 5,6,7,8-Tetrahydrofolate [cytosol] + 0.000223 Thiamine diphosphate [cytosol] + 0.253687 L-Threonine [cytosol] + 0.056843 L-Tryptophan [cytosol] + 0.137896 L-Tyrosine [cytosol] + 5.5e-05 Undecaprenyl diphosphate [cytosol] + 0.144104 UTP [cytosol] + 0.423162 L-Valine [cytosol] + 0.000341 Zinc [cytosol] => 75.3772 ADP [cytosol] + 75.3772 H+ [cytosol] + 75.3732 Phosphate [cytosol] + 0.773903 Diphosphate [cytosol]